A KEGG organism pathway
Organism: Acinetobacter variabilis (Prokaryotes > Bacteria > other Gammaproteobacteria > Acinetobacter) (part 6 of 7)
Derived from the reference map by orthology, which does not show that the pathway is active here.

Further reactions:
- D-Glutamate <=> D-Glutamine. D-Glutamine + H2O <=> D-Glutamate + Ammonia (R01579, EC 3.5.1.2). Catalysed by glutaminase: glsA.
- L-Glutamine <=> D-Glutamine (R00579, EC 5.1.1.10). Catalysed by amino-acid racemase: alr2.
- 5'-Methylthioadenosine <=> 5'-S-Methyl-5'-thioinosine. 5'-Methylthioadenosine + H2O <=> 5'-S-Methyl-5'-thioinosine + Ammonia (R09660, EC 3.5.4.31). Catalysed by 5-methylthioadenosine/S-adenosylhomocysteine deaminase: RYU24_16470.
- Succinate semialdehyde <=> 2,4-Dihydroxyhept-2-enedioate. Succinate semialdehyde + Pyruvate <=> 2,4-Dihydroxyhept-2-enedioate (R01647, EC 4.1.2.52). Catalysed by 4-hydroxy-2-oxoheptanedioate aldolase: RYU24_17830.
- 2-Hydroxy-2,4-pentadienoate <=> 2-Hydroxy-6-oxoocta-2,4,7-trienoate. 2-Hydroxy-6-oxoocta-2,4,7-trienoate + H2O <=> 2-Hydroxy-2,4-pentadienoate + Acrylic acid (R05362, EC 3.7.1.9). Catalysed by 2-hydroxymuconate-semialdehyde hydrolase: RYU24_27110.
- 2-Methylpropanoyl-CoA <=> 2-Methylprop-2-enoyl-CoA. 2-Methylpropanoyl-CoA + Acceptor <=> 2-Methylprop-2-enoyl-CoA + Reduced acceptor (R02661, EC 1.3.8.7). Catalysed by acyl-CoA dehydrogenase: acadM, RYU24_14910.
- 2-Methylprop-2-enoyl-CoA <=> (S)-3-Hydroxyisobutyryl-CoA. 2-Methylprop-2-enoyl-CoA + H2O <=> (S)-3-Hydroxyisobutyryl-CoA (R04224, EC 4.2.1.17). Catalysed by enoyl-CoA hydratase: dcaE; 3-hydroxyacyl-CoA dehydrogenase / enoyl-CoA hydratase / 3-hydroxybutyryl-CoA epimerase: RYU24_06780; 3-hydroxyacyl-CoA dehydrogenase / enoyl-CoA hydratase / 3-hydroxybutyryl-CoA epimerase / enoyl-CoA isomerase: fadB.
- (S)-3-Hydroxyisobutyrate <=> (S)-Methylmalonate semialdehyde. (S)-3-Hydroxyisobutyrate + NAD+ <=> (S)-Methylmalonate semialdehyde + NADH + H+ (R05066, EC 1.1.1.31). Catalysed by 3-hydroxyisobutyrate dehydrogenase: RYU24_14370, RYU24_20490.
- (S)-Methylmalonate semialdehyde <=> Methylmalonate. (S)-Methylmalonate semialdehyde + NAD+ + H2O <=> Methylmalonate + NADH + H+ (R03869, EC 1.2.1.3). Catalysed by aldehyde dehydrogenase (NAD+): RYU24_12660.
- (9Z,12Z,15Z)-Octadecatrienoic acid <=> Phosphatidylcholine. Phosphatidylcholine + H2O <=> 1-Acyl-sn-glycero-3-phosphocholine + (9Z,12Z,15Z)-Octadecatrienoic acid (R07859, EC 3.1.1.4). Catalysed by phospholipase A1/A2: pldA (RYU24_17420).
- (9Z,12Z,15Z)-Octadecatrienoic acid <=> Phosphatidylcholine. Phosphatidylcholine + H2O <=> 2-Acyl-sn-glycero-3-phosphocholine + (9Z,12Z,15Z)-Octadecatrienoic acid (R07860, EC 3.1.1.32). Catalysed by phospholipase A1/A2: pldA.
- D-Phenylalanine <=> Phenylpyruvate. D-Phenylalanine + H2O + Quinone <=> Phenylpyruvate + Ammonia + Hydroquinone (R01374, EC 1.4.5.1). Catalysed by D-amino-acid dehydrogenase: dadA3 (RYU24_14720), dadA (RYU24_23860).
- Phenylpyruvate <=> 2-Hydroxyphenylacetate. Phenylpyruvate + Oxygen <=> 2-Hydroxyphenylacetate + CO2 (R01372, EC 1.13.11.27). Catalysed by 4-hydroxyphenylpyruvate dioxygenase: hpd.
- 2-Phenylacetamide <=> Phenylacetic acid. 2-Phenylacetamide + H2O <=> Phenylacetic acid + Ammonia (R02540, EC 3.5.1.4). Catalysed by amidase: RYU24_17010.
- L-Phenylalanine <=> 2-Phenylacetamide. L-Phenylalanine + Oxygen <=> 2-Phenylacetamide + CO2 (R00698, EC 1.11.1.21). Catalysed by catalase-peroxidase: RYU24_26970.
- 4-Coumaryl alcohol <=> p-Hydroxyphenyl lignin (R04007, EC 1.11.1.21). Catalysed by catalase-peroxidase: RYU24_26970.
- Coniferyl alcohol <=> Guaiacyl lignin (R02596, EC 1.11.1.21). Catalysed by catalase-peroxidase: RYU24_26970.
- Sinapyl alcohol <=> Syringyl lignin (R03919, EC 1.11.1.21). Catalysed by catalase-peroxidase: RYU24_26970.
- Itaconate <=> Itaconyl-CoA. ATP + Itaconate + CoA <=> ADP + Orthophosphate + Itaconyl-CoA (R02404, EC 6.2.1.5). Catalysed by succinyl-CoA synthetase alpha subunit: RYU24_21850; succinyl-CoA synthetase beta subunit: sucC.
- GTP <=> GMP. GTP + H2O <=> GMP + Diphosphate (R00426, EC 3.6.1.9). Catalysed by nucleoside triphosphate diphosphatase: mazG.
- GTP <=> Guanosine 3'-diphosphate 5'-triphosphate. ATP + GTP <=> AMP + Guanosine 3'-diphosphate 5'-triphosphate (R00429, EC 2.7.6.5). Catalysed by GTP pyrophosphokinase: relA (RYU24_05960); GTP diphosphokinase / guanosine-3',5'-bis(diphosphate) 3'-diphosphatase: spoT (RYU24_03670).
- Guanosine 3'-diphosphate 5'-triphosphate <=> Guanosine 3',5'-bis(diphosphate). Guanosine 3'-diphosphate 5'-triphosphate + H2O <=> Guanosine 3',5'-bis(diphosphate) + Orthophosphate (R03409, EC 3.6.1.11, 3.6.1.40). Catalysed by exopolyphosphatase / guanosine-5'-triphosphate,3'-diphosphate pyrophosphatase: ppx (RYU24_06300).
- Guanosine 3',5'-bis(diphosphate) <=> GDP. Guanosine 3',5'-bis(diphosphate) + H2O <=> GDP + Diphosphate (R00336, EC 3.1.7.2). Catalysed by GTP diphosphokinase / guanosine-3',5'-bis(diphosphate) 3'-diphosphatase: spoT.
- GTP <=> 3',5'-Cyclic GMP. GTP <=> 3',5'-Cyclic GMP + Diphosphate (R00434, EC 4.6.1.1). Catalysed by adenylate cyclase: cyaA (RYU24_17630).
- Guanine <=> GMP. GMP + Diphosphate <=> Guanine + 5-Phospho-alpha-D-ribose 1-diphosphate (R01229, EC 2.4.2.22, 2.4.2.8). Catalysed by hypoxanthine phosphoribosyltransferase: hpt (RYU24_30150); xanthine phosphoribosyltransferase: xpt (RYU24_04980).
- Xanthine <=> Xanthosine 5'-phosphate. Xanthosine 5'-phosphate + Diphosphate <=> Xanthine + 5-Phospho-alpha-D-ribose 1-diphosphate (R02142, EC 2.4.2.22, 2.4.2.8). Catalysed by hypoxanthine phosphoribosyltransferase: hpt; xanthine phosphoribosyltransferase: xpt.
- Xanthosine 5'-phosphate <=> Xanthosine. Xanthosine 5'-phosphate + H2O <=> Xanthosine + Orthophosphate (R02719, EC 3.1.3.5). Catalysed by 5'/3'-nucleotidase: surE; 5'-nucleotidase / UDP-sugar diphosphatase: RYU24_01200.
- Xanthosine <=> Xanthine. Xanthosine + Orthophosphate <=> Xanthine + alpha-D-Ribose 1-phosphate (R02297, EC 2.4.2.1). Catalysed by purine/pyrimidine-nucleoside phosphorylase: RYU24_02920.
- dGTP <=> dGMP. dGTP + H2O <=> dGMP + Diphosphate (R01855, EC 3.6.1.-). Catalysed by XTP/dITP diphosphohydrolase: RYU24_26330.
- dGTP <=> Deoxyguanosine. dGTP + H2O <=> Deoxyguanosine + Triphosphate (R01856, EC 3.1.5.1). Catalysed by dGTPase: dgt (RYU24_09810).
- Deoxyguanosine <=> dGMP. dGMP + H2O <=> Deoxyguanosine + Orthophosphate (R01968, EC 3.1.3.5). Catalysed by 5'/3'-nucleotidase: surE; 5'-nucleotidase / UDP-sugar diphosphatase: RYU24_01200.
- Dihydrofolate <=> Folate. Dihydrofolate + NAD+ <=> Folate + NADH + H+ (R02235, EC 1.5.1.3). Catalysed by dihydrofolate reductase: folA_2.
- Folate <=> Tetrahydrofolate. Tetrahydrofolate + 2 NAD+ <=> Folate + 2 NADH + 2 H+ (R00937, EC 1.5.1.3). Catalysed by dihydrofolate reductase: folA_2.
- Tetrahydrofolate <=> 10-Formyltetrahydrofolate. 10-Formyltetrahydrofolate + H2O <=> Formate + Tetrahydrofolate (R00944, EC 3.5.1.10). Catalysed by formyltetrahydrofolate deformylase: purU1 (RYU24_26490).
- Folinic acid <=> 5,10-Methenyltetrahydrofolate. ATP + Folinic acid + H+ <=> ADP + Orthophosphate + 5,10-Methenyltetrahydrofolate (R02301, EC 6.3.3.2). Catalysed by 5-formyltetrahydrofolate cyclo-ligase: RYU24_21380.
- Tetrahydrofolate <=> 10-Formyltetrahydrofolate. L-Methionyl-tRNA + 10-Formyltetrahydrofolate <=> Tetrahydrofolate + N-Formylmethionyl-tRNA (R03940, EC 2.1.2.9). Catalysed by methionyl-tRNA formyltransferase: fmt (RYU24_00330).
- Tetrahydrofolate <=> 5,10-Methenyltetrahydrofolate. 5'-Phosphoribosylglycinamide + 5,10-Methenyltetrahydrofolate + H2O <=> 5'-Phosphoribosyl-N-formylglycinamide + Tetrahydrofolate (R04326, EC 2.1.2.2). Catalysed by phosphoribosylglycinamide formyltransferase 1: purN.
- Folate <=> Tetrahydrofolate. Tetrahydrofolate + 2 NADP+ <=> Folate + 2 NADPH + 2 H+ (R00940, EC 1.5.1.3). Catalysed by dihydrofolate reductase: folA_2.
- Dihydrofolate <=> Folate. Dihydrofolate + NADP+ <=> Folate + NADPH + H+ (R02236, EC 1.5.1.3). Catalysed by dihydrofolate reductase: folA_2.
- L-Methionine <=> Methanethiol. O-Acetyl-L-homoserine + Methanethiol <=> L-Methionine + Acetate (R00651, EC 2.5.1.49). Catalysed by O-acetylhomoserine (thiol)-lyase: metY (RYU24_03150).
- Thiosulfate <=> Sulfite. Thiosulfate + Cyanide ion <=> Sulfite + Thiocyanate (R01931, EC 2.8.1.1). Catalysed by thiosulfate/3-mercaptopyruvate sulfurtransferase: rhdA.
- P1,P4-Bis(5'-adenosyl)tetraphosphate <=> ADP. P1,P4-Bis(5'-adenosyl)tetraphosphate + H2O <=> 2 ADP (R00125, EC 3.6.1.41). Catalysed by bis(5'-nucleosyl)-tetraphosphatase (symmetrical): apaH (RYU24_06580).
- Adenosine <=> Adenine. Adenosine + Orthophosphate <=> Adenine + alpha-D-Ribose 1-phosphate (R01561, EC 2.4.2.1). Catalysed by purine-nucleoside/S-methyl-5'-thioadenosine phosphorylase / adenosine deaminase: RYU24_08720; purine/pyrimidine-nucleoside phosphorylase: RYU24_02920.
- AMP <=> Adenine. AMP + Diphosphate <=> Adenine + 5-Phospho-alpha-D-ribose 1-diphosphate (R00190, EC 2.4.2.7). Catalysed by adenine phosphoribosyltransferase: apt (RYU24_22100).
- ATP <=> AMP. ATP + H2O <=> AMP + Diphosphate (R00087, EC 3.6.1.9). Catalysed by nucleoside triphosphate diphosphatase: mazG.
- ATP <=> 3',5'-Cyclic AMP. ATP <=> 3',5'-Cyclic AMP + Diphosphate (R00089, EC 4.6.1.1). Catalysed by adenylate cyclase: cyaA.
- 3',5'-Cyclic AMP <=> AMP. 3',5'-Cyclic AMP + H2O <=> AMP (R00191, EC 3.1.4.53). Catalysed by 3',5'-cyclic-AMP phosphodiesterase: icc (RYU24_02760).
- dADP <=> dAMP. ATP + dAMP <=> ADP + dADP (R01547, EC 2.7.4.3). Catalysed by adenylate kinase: adk.
- dAMP <=> Deoxyadenosine. dAMP + H2O <=> Deoxyadenosine + Orthophosphate (R02088, EC 3.1.3.5). Catalysed by 5'/3'-nucleotidase: surE; 5'-nucleotidase / UDP-sugar diphosphatase: RYU24_01200.
- Dimethyl sulfone <=> Methanesulfonic acid. Dimethyl sulfone + 2 Reduced FMN + 2 Oxygen <=> Methanesulfonic acid + Formaldehyde + 2 FMN + 2 H2O (R10203, EC 1.14.14.35). Catalysed by dimethylsulfone monooxygenase: ssuD_2 (RYU24_28810).
- Methanesulfonic acid <=> Sulfite. Methanesulfonic acid + Reduced FMN + Oxygen <=> FMN + Sulfite + H2O + Formaldehyde (R10206, EC 1.14.14.34, 1.14.14.5). Catalysed by FMN reductase: msuE (RYU24_28800); alkanesulfonate monooxygenase: ssuD_1 (RYU24_01480), ssuD_3 (RYU24_29850).
- Cob(I)yrinate a,c diamide <=> Adenosyl cobyrinate a,c diamide. Cob(I)yrinate a,c diamide + ATP <=> Adenosyl cobyrinate a,c diamide + Triphosphate (R05220, EC 2.5.1.17). Catalysed by cob(I)alamin adenosyltransferase: RYU24_24880.
- 1-(5'-Phosphoribosyl)-5-amino-4-imidazolecarboxamide <=> 5-Amino-4-imidazolecarboxyamide. 1-(5'-Phosphoribosyl)-5-amino-4-imidazolecarboxamide + Diphosphate <=> 5-Amino-4-imidazolecarboxyamide + 5-Phospho-alpha-D-ribose 1-diphosphate (R04378, EC 2.4.2.7). Catalysed by adenine phosphoribosyltransferase: apt.
- Hypoxanthine <=> Adenine. Adenine + H2O <=> Hypoxanthine + Ammonia (R01244, EC 3.5.4.2). Catalysed by adenine deaminase: add (RYU24_10960).
- IMP <=> Hypoxanthine. IMP + Diphosphate <=> Hypoxanthine + 5-Phospho-alpha-D-ribose 1-diphosphate (R01132, EC 2.4.2.8). Catalysed by hypoxanthine phosphoribosyltransferase: hpt.
- Dimethylallyl diphosphate <=> tRNA containing 6-isopentenyladenosine. Dimethylallyl diphosphate + tRNA adenine <=> Diphosphate + tRNA containing 6-isopentenyladenosine (R01122, EC 2.5.1.75). Catalysed by tRNA dimethylallyltransferase: miaA (RYU24_12270).
- 3-Methyl-2-oxobutanoic acid <=> L-Valine. L-Valine + Pyruvate <=> 3-Methyl-2-oxobutanoic acid + L-Alanine (R01215, EC 2.6.1.66). Catalysed by alanine-synthesizing transaminase: RYU24_11300.
- D-Fructose 1-phosphate <=> Glycerone phosphate. D-Fructose 1-phosphate <=> Glycerone phosphate + D-Glyceraldehyde (R02568, EC 4.1.2.13). Catalysed by fructose-bisphosphate aldolase, class II: fba.
- D-Fructose 1-phosphate <=> D-Fructose 1,6-bisphosphate. ATP + D-Fructose 1-phosphate <=> ADP + D-Fructose 1,6-bisphosphate (R13203, EC 2.7.1.56). Catalysed by 1-phosphofructokinase: RYU24_01350.
- D-Fructose <=> D-Fructose 1-phosphate. Protein N(pi)-phospho-L-histidine + D-Fructose <=> Protein histidine + D-Fructose 1-phosphate (R03232, EC 2.7.1.202). Catalysed by fructose PTS system EIIBC or EIIC component: fruA (RYU24_01360).
- CTP <=> CMP. CTP + H2O <=> CMP + Diphosphate (R00515, EC 3.6.1.9, 3.6.1.-). Catalysed by nucleoside triphosphate diphosphatase: mazG; nucleoside triphosphate pyrophosphatase: RYU24_22680.
- CMP <=> Cytidine. CMP + H2O <=> Cytidine + Orthophosphate (R00511, EC 3.1.3.5). Catalysed by 5'/3'-nucleotidase: surE; 5'-nucleotidase / UDP-sugar diphosphatase: RYU24_01200.
- Cytidine <=> Cytosine. Cytidine + Orthophosphate <=> Cytosine + alpha-D-Ribose 1-phosphate (R02296, EC 2.4.2.2). Catalysed by purine/pyrimidine-nucleoside phosphorylase: RYU24_02920.
- CDP <=> CMP. ATP + CMP <=> ADP + CDP (R00512, EC 2.7.4.25). Catalysed by CMP/dCMP kinase: cmk (RYU24_12540).
- dCTP <=> dUTP. dCTP + H2O <=> dUTP + Ammonia (R02325, EC 3.5.4.13). Catalysed by dCTP deaminase: dcd (RYU24_07750).
- dUDP <=> dUMP. ATP + dUMP <=> ADP + dUDP (R02098, EC 2.7.4.9). Catalysed by dTMP kinase: tmk.
- L-Serine <=> D-Serine (R00589, EC 5.1.1.10). Catalysed by amino-acid racemase: alr2.
- L-Serine <=> 5,10-Methylenetetrahydromethanopterin. L-Serine + 5,6,7,8-Tetrahydromethanopterin <=> 5,10-Methylenetetrahydromethanopterin + Glycine + H2O (R09099, EC 2.1.2.1). Catalysed by glycine hydroxymethyltransferase: glyA.
- N-Acetyl-D-glucosamine <=> N-Acetyl-alpha-D-glucosamine 1-phosphate. N-Acetyl-D-glucosamine + ATP <=> N-Acetyl-alpha-D-glucosamine 1-phosphate + ADP (R08968, EC 2.7.1.162, 2.7.1.-). Catalysed by N-acetylmuramate 1-kinase: RYU24_12310.
- Chitobiose <=> N-Acetyl-D-glucosamine. Chitobiose + H2O <=> 2 N-Acetyl-D-glucosamine (R00022, EC 3.2.1.52). Catalysed by beta-N-acetylhexosaminidase: nagZ (RYU24_26140).
- Uroporphyrinogen I <=> Coproporphyrinogen I. Uroporphyrinogen I <=> Coproporphyrinogen I + 4 CO2 (R04972, EC 4.1.1.37). Catalysed by uroporphyrinogen decarboxylase: hemE.
- Heme <=> Heme O. Heme + H2O + trans,trans-Farnesyl diphosphate <=> Heme O + Diphosphate (R07411, EC 2.5.1.141). Catalysed by heme o synthase: cyoE (RYU24_13080).
- Hydroxyproline <=> L-1-Pyrroline-3-hydroxy-5-carboxylate. Hydroxyproline + NAD+ <=> L-1-Pyrroline-3-hydroxy-5-carboxylate + NADH + H+ (R03291, EC 1.5.1.2). Catalysed by pyrroline-5-carboxylate reductase: proC.
- Hydroxyproline <=> L-1-Pyrroline-3-hydroxy-5-carboxylate. Hydroxyproline + NADP+ <=> L-1-Pyrroline-3-hydroxy-5-carboxylate + NADPH + H+ (R03293, EC 1.5.1.2). Catalysed by pyrroline-5-carboxylate reductase: proC.
- alpha-D-Ribose 1-phosphate <=> D-Ribose 5-phosphate (R01057, EC 5.4.2.2). Catalysed by phosphomannomutase / phosphoglucomutase: algC.
- UMP <=> UTP. UTP + H2O <=> UMP + Diphosphate (R00662, EC 3.6.1.9, 3.6.1.-). Catalysed by nucleoside triphosphate diphosphatase: mazG; nucleoside triphosphate pyrophosphatase: RYU24_22680.
- UMP <=> Uridine. UMP + H2O <=> Uridine + Orthophosphate (R00963, EC 3.1.3.5). Catalysed by 5'/3'-nucleotidase: surE; 5'-nucleotidase / UDP-sugar diphosphatase: RYU24_01200.
- UMP <=> Uracil. UMP + Diphosphate <=> Uracil + 5-Phospho-alpha-D-ribose 1-diphosphate (R00966, EC 2.4.2.9). Catalysed by uracil phosphoribosyltransferase: upp (RYU24_07480).
- Thiamin diphosphate <=> Thiamin monophosphate. Thiamin diphosphate + H2O <=> Thiamin monophosphate + Orthophosphate (R00615, EC 3.6.1.-). Catalysed by ribosome biogenesis GTPase / thiamine phosphate phosphatase: engC.
- Thiamin diphosphate <=> Thiamin triphosphate. Thiamin diphosphate + ADP <=> Thiamin triphosphate + AMP (R11319, EC 2.7.4.3). Catalysed by adenylate kinase: adk.
- Inositol 1-phosphate <=> myo-Inositol. Inositol 1-phosphate + H2O <=> myo-Inositol + Orthophosphate (R01185, EC 3.1.3.25). Catalysed by myo-inositol-1(or 4)-monophosphatase: suhB.
- Menaquinone <=> Menaquinol. Menaquinone + H+ + NADH <=> Menaquinol + NAD+ (R02964, EC 1.6.5.2). Catalysed by NAD(P)H dehydrogenase (quinone): RYU24_04960, wrbA (RYU24_08730).
- 2-Polyprenyl-6-methoxyphenol <=> 2-Polyprenyl-6-methoxy-1,4-benzoquinone. 2-Polyprenyl-6-methoxyphenol + Oxygen <=> 2-Polyprenyl-6-methoxy-1,4-benzoquinone + H2O (R08773, EC 1.14.13.-). Catalysed by 2-octaprenyl-6-methoxyphenol hydroxylase: ubiH.
- 2-Polyprenyl-6-methoxy-1,4-benzoquinone <=> 2-Polyprenyl-3-methyl-6-methoxy-1,4-benzoquinone. 2-Polyprenyl-6-methoxy-1,4-benzoquinone + S-Adenosyl-L-methionine <=> 2-Polyprenyl-3-methyl-6-methoxy-1,4-benzoquinone + S-Adenosyl-L-homocysteine (R08774). Catalysed by demethylmenaquinone methyltransferase / 2-methoxy-6-polyprenyl-1,4-benzoquinol methylase: ubiE.
- 2-Polyprenyl-3-methyl-6-methoxy-1,4-benzoquinone <=> 2-Polyprenyl-3-methyl-5-hydroxy-6-methoxy-1,4-benzoquinone. 2-Polyprenyl-3-methyl-6-methoxy-1,4-benzoquinone + Reduced acceptor + Oxygen <=> 2-Polyprenyl-3-methyl-5-hydroxy-6-methoxy-1,4-benzoquinone + Acceptor + H2O (R08775, EC 1.14.13.-). Catalysed by 3-demethoxyubiquinol 3-hydroxylase: coq7.
- Links Ubiquinol and Ubiquinone. 2 Ubiquinol + Oxygen + 4 H+ <=> 2 Ubiquinone + 2 H2O + 4 H+ (R11325, EC 7.1.1.7). Catalysed by cytochrome bd ubiquinol oxidase subunit I: cydA (RYU24_14320), cioA (RYU24_14870); cytochrome bd ubiquinol oxidase subunit II: cydB (RYU24_14310), cioB (RYU24_14880).
- Links Ubiquinol and Ubiquinone. 2 Ubiquinol + Oxygen + 8 H+ <=> 2 Ubiquinone + 2 H2O + 8 H+ (R11335, EC 7.1.1.3). Catalysed by cytochrome o ubiquinol oxidase subunit II: cyoA (RYU24_13120); cytochrome o ubiquinol oxidase subunit I: cyoB (RYU24_13110).
- meso-2,6-Diaminoheptanedioate <=> UDP-N-acetylmuramoyl-L-alanyl-gamma-D-glutamyl-meso-2,6-diaminopimelate. ATP + UDP-N-acetylmuramoyl-L-alanyl-D-glutamate + meso-2,6-Diaminoheptanedioate <=> ADP + Orthophosphate + UDP-N-acetylmuramoyl-L-alanyl-gamma-D-glutamyl-meso-2,6-diaminopimelate (R02788, EC 6.3.2.13). Catalysed by UDP-N-acetylmuramoyl-L-alanyl-D-glutamate--2,6-diaminopimelate ligase: murE (RYU24_03330).
- UDP-N-acetylmuramoyl-L-alanyl-gamma-D-glutamyl-meso-2,6-diaminopimelate <=> UDP-N-acetylmuramoyl-L-alanyl-D-glutamyl-6-carboxy-L-lysyl-D-alanyl-D-alanine. ATP + UDP-N-acetylmuramoyl-L-alanyl-gamma-D-glutamyl-meso-2,6-diaminopimelate + D-Alanyl-D-alanine <=> ADP + Orthophosphate + UDP-N-acetylmuramoyl-L-alanyl-D-glutamyl-6-carboxy-L-lysyl-D-alanyl-D-alanine (R04617, EC 6.3.2.10). Catalysed by UDP-N-acetylmuramoyl-tripeptide--D-alanyl-D-alanine ligase: murF (RYU24_03340).
- UDP-N-acetylmuramoyl-L-alanyl-D-glutamyl-6-carboxy-L-lysyl-D-alanyl-D-alanine <=> Undecaprenyl-diphospho-N-acetylmuramoyl-L-alanyl-D-glutamyl-meso-2,6-diaminopimeloyl-D-alanyl-D-alanine. UDP-N-acetylmuramoyl-L-alanyl-D-glutamyl-6-carboxy-L-lysyl-D-alanyl-D-alanine + di-trans,poly-cis-Undecaprenyl phosphate <=> UMP + Undecaprenyl-diphospho-N-acetylmuramoyl-L-alanyl-D-glutamyl-meso-2,6-diaminopimeloyl-D-alanyl-D-alanine (R05630, EC 2.7.8.13). Catalysed by phospho-N-acetylmuramoyl-pentapeptide-transferase: mraY (RYU24_03350).
- Undecaprenyl-diphospho-N-acetylmuramoyl-L-alanyl-D-glutamyl-meso-2,6-diaminopimeloyl-D-alanyl-D-alanine <=> Undecaprenyl-diphospho-N-acetylmuramoyl-(N-acetylglucosamine)-L-alanyl-D-glutamyl-meso-2,6-diaminopimeloyl-D-alanyl-D-alanine. Undecaprenyl-diphospho-N-acetylmuramoyl-L-alanyl-D-glutamyl-meso-2,6-diaminopimeloyl-D-alanyl-D-alanine + UDP-N-acetyl-alpha-D-glucosamine <=> Undecaprenyl-diphospho-N-acetylmuramoyl-(N-acetylglucosamine)-L-alanyl-D-glutamyl-meso-2,6-diaminopimeloyl-D-alanyl-D-alanine + UDP (R05032, EC 2.4.1.227). Catalysed by UDP-N-acetylglucosamine--N-acetylmuramyl-(pentapeptide) pyrophosphoryl-undecaprenol N-acetylglucosamine transferase: murG (RYU24_29120).
- UDP-glucose <=> D-Glucose 1-phosphate. UDP-glucose + H2O <=> UMP + D-Glucose 1-phosphate (R00287, EC 3.6.1.9). Catalysed by nucleoside triphosphate diphosphatase: mazG.
- UDP-glucose <=> alpha,alpha'-Trehalose 6-phosphate. UDP-glucose + alpha-D-Glucose 6-phosphate <=> UDP + alpha,alpha'-Trehalose 6-phosphate (R02737, EC 2.4.1.15). Catalysed by trehalose 6-phosphate synthase: otsA (RYU24_22860).
- alpha,alpha'-Trehalose 6-phosphate <=> alpha,alpha-Trehalose. alpha,alpha'-Trehalose 6-phosphate + H2O <=> alpha,alpha-Trehalose + Orthophosphate (R02778, EC 3.1.3.12). Catalysed by trehalose 6-phosphate phosphatase: otsB (RYU24_22850).
- D-Glucuronolactone <=> D-Glucarate. D-Glucuronolactone + NAD+ + 2 H2O <=> D-Glucarate + NADH + H+ (R02957, EC 1.2.1.3). Catalysed by aldehyde dehydrogenase (NAD+): RYU24_12660.
- O-Succinyl-L-homoserine <=> L-Homocysteine. O-Succinyl-L-homoserine + Hydrogen sulfide <=> L-Homocysteine + Succinate (R01288, EC 2.5.1.-). Catalysed by O-succinylhomoserine sulfhydrylase: metZ (RYU24_14390).
- Toluate <=> cis-1,2-Dihydroxy-4-methylcyclohexa-3,5-diene-1-carboxylate. Toluate + Oxygen + NADPH + H+ <=> cis-1,2-Dihydroxy-4-methylcyclohexa-3,5-diene-1-carboxylate + NADP+ (R05291, EC 1.14.12.-). Catalysed by benzoate/toluate 1,2-dioxygenase subunit alpha: benA; benzoate/toluate 1,2-dioxygenase subunit beta: benB; benzoate/toluate 1,2-dioxygenase reductase component: benC.
- cis-1,2-Dihydroxy-4-methylcyclohexa-3,5-diene-1-carboxylate <=> 4-Methylcatechol. cis-1,2-Dihydroxy-4-methylcyclohexa-3,5-diene-1-carboxylate + NADP+ <=> 4-Methylcatechol + CO2 + NADPH + H+ (R05293, EC 1.3.1.67). Catalysed by dihydroxycyclohexadiene carboxylate dehydrogenase: benD.
- Indole-3-acetaldehyde <=> Indole-3-acetate. Indole-3-acetaldehyde + NAD+ + H2O <=> Indole-3-acetate + NADH + H+ (R02678, EC 1.2.1.3). Catalysed by aldehyde dehydrogenase (NAD+): RYU24_12660.
- (Indol-3-yl)acetamide <=> Indole-3-acetate. (Indol-3-yl)acetamide + H2O <=> Indole-3-acetate + Ammonia (R03096, EC 3.5.1.4). Catalysed by amidase: RYU24_17010.
- Phenylacetyl-CoA <=> Phenylacetic acid. Phenylacetyl-CoA + H2O <=> Phenylacetic acid + CoA (R09840, EC 3.1.2.-). Catalysed by acyl-CoA thioesterase: RYU24_11160.
- 3-Oxoadipyl-CoA <=> 3-Oxoadipate. Succinyl-CoA + 3-Oxoadipate <=> Succinate + 3-Oxoadipyl-CoA (R02990, EC 2.8.3.6). Catalysed by 3-oxoadipate CoA-transferase, alpha subunit: catI (RYU24_15320), dcaI (RYU24_15830); 3-oxoadipate CoA-transferase, beta subunit: pcaJ (RYU24_15310), dcaJ (RYU24_15840).
- 3-Hydroxyanthranilate <=> Cinnavalininate. 2 3-Hydroxyanthranilate + 4 Oxygen <=> Cinnavalininate + 2 Superoxide + 2 Hydrogen peroxide + 2 H+ (R02670, EC 1.11.1.21, 1.11.1.6). Catalysed by catalase: katE (RYU24_22930), kat (RYU24_26950), katB (RYU24_29490); catalase-peroxidase: RYU24_26970.
- Nicotinate D-ribonucleotide <=> Nicotinate. Nicotinate D-ribonucleotide + Diphosphate + ADP + Orthophosphate <=> Nicotinate + 5-Phospho-alpha-D-ribose 1-diphosphate + ATP + H2O + H+ (R01724, EC 6.3.4.21). Catalysed by nicotinate phosphoribosyltransferase: pncB (RYU24_29470).
- Nicotinate <=> Nicotinamide. Nicotinamide + H2O <=> Nicotinate + Ammonia (R01268, EC 3.5.1.19). Catalysed by nicotinamidase/pyrazinamidase: pncA (RYU24_29570).
- Nicotinate D-ribonucleotide <=> Deamino-NAD+. Deamino-NAD+ + H2O <=> AMP + Nicotinate D-ribonucleotide (R03004, EC 3.6.1.22, 3.6.1.9). Catalysed by NAD+ diphosphatase: nudC (RYU24_21200); nucleoside triphosphate diphosphatase: mazG.
- Nicotinate D-ribonucleotide <=> Nicotinate D-ribonucleoside. Nicotinate D-ribonucleotide + H2O <=> Nicotinate D-ribonucleoside + Orthophosphate (R03346, EC 3.1.3.5). Catalysed by 5'/3'-nucleotidase: surE; 5'-nucleotidase / UDP-sugar diphosphatase: RYU24_01200.
- NAD+ <=> NADP+. ATP + NAD+ <=> ADP + NADP+ (R00104, EC 2.7.1.23). Catalysed by NAD+ kinase: nadK (RYU24_10800).
- NAD+ <=> NADP+. NADPH + NAD+ <=> NADP+ + NADH (R00112, EC 1.6.1.1). Catalysed by NAD(P) transhydrogenase: sthA (RYU24_20450).
- NAD+ <=> Nicotinamide. NAD+ + Histone N6-acetyl-L-lysine + H2O <=> Nicotinamide + Histone-L-lysine + O-Acetyl-ADP-ribose + H+ (R10633, EC 2.3.1.286). Catalysed by NAD-dependent protein deacetylase/lipoamidase: npdA (RYU24_14160).
- NAD+ <=> Nicotinamide. NAD+ + Protein N6-acetyl-L-lysine + H2O <=> Nicotinamide + Protein lysine + O-Acetyl-ADP-ribose + H+ (R10634, EC 2.3.1.286). Catalysed by NAD-dependent protein deacetylase/lipoamidase: npdA.
- NAD+ <=> NADP+. NADPH + NAD+ + H+ <=> NADP+ + NADH + H+ (R13176, EC 7.1.1.1). Catalysed by proton-translocating NAD(P)+ transhydrogenase subunit alpha: pntA1 (RYU24_05840), RYU24_05850; proton-translocating NAD(P)+ transhydrogenase subunit beta: pntB (RYU24_05860).
- dGDP <=> dGMP. ATP + dGMP <=> ADP + dGDP (R02090, EC 2.7.4.8). Catalysed by guanylate kinase: gmk.
- dCDP <=> dCMP. ATP + dCMP <=> ADP + dCDP (R01665, EC 2.7.4.25). Catalysed by CMP/dCMP kinase: cmk.
- L-Alanine <=> D-Alanine (R00401, EC 5.1.1.1). Catalysed by alanine racemase: alr (RYU24_13030), dadX (RYU24_23850).
- (1R,6S)-1,6-Dihydroxycyclohexa-2,4-diene-1-carboxylate <=> Benzoate. Benzoate + NADPH + H+ + Oxygen <=> (1R,6S)-1,6-Dihydroxycyclohexa-2,4-diene-1-carboxylate + NADP+ (R05622, EC 1.14.12.10). Catalysed by benzoate/toluate 1,2-dioxygenase subunit alpha: benA; benzoate/toluate 1,2-dioxygenase subunit beta: benB; benzoate/toluate 1,2-dioxygenase reductase component: benC.
- 4-Guanidinobutanamide <=> 4-Guanidinobutanoate. 4-Guanidinobutanamide + H2O <=> 4-Guanidinobutanoate + Ammonia (R03180, EC 3.5.1.4). Catalysed by amidase: RYU24_17010.
- L-Arginine <=> D-Arginine (R00567, EC 5.1.1.10). Catalysed by amino-acid racemase: alr2.
- Indole <=> L-Tryptophan. L-Serine + Indole <=> L-Tryptophan + H2O (R00674, EC 4.2.1.20). Catalysed by tryptophan synthase alpha chain: trpA; tryptophan synthase beta chain: trpB2, trpB.
- 3-Dehydroshikimate <=> Shikimate. Shikimate + PQQ <=> 3-Dehydroshikimate + PQQH2 (R02415, EC 1.1.5.8). Catalysed by quinate dehydrogenase (quinone): RYU24_10660.
- Pyridoxal phosphate <=> Pyridoxamine phosphate. Pyridoxamine phosphate + H2O + Oxygen <=> Pyridoxal phosphate + Ammonia + Hydrogen peroxide (R00277, EC 1.4.3.5). Catalysed by pyridoxamine 5'-phosphate oxidase: pdxH.
- D-Glucono-1,5-lactone <=> D-Glucose. D-Glucose + Ubiquinone <=> D-Glucono-1,5-lactone + Ubiquinol (R06620, EC 1.1.5.2). Catalysed by quinoprotein glucose dehydrogenase: gcd (RYU24_16440).
- O-Phospho-L-serine <=> L-Cysteine. O-Phospho-L-serine + Hydrogen sulfide <=> L-Cysteine + Orthophosphate (R07274, EC 2.5.1.47). Catalysed by cysteine synthase: cysK.
- Thiamine <=> 5-(2-Hydroxyethyl)-4-methylthiazole + 4-Amino-5-hydroxymethyl-2-methylpyrimidine. Thiamine + H2O <=> 4-Amino-5-hydroxymethyl-2-methylpyrimidine + 5-(2-Hydroxyethyl)-4-methylthiazole + H+ (R02133, EC 3.5.99.2). Catalysed by thiaminase (transcriptional activator TenA): thiED_2 (RYU24_28680).
- 4-Amino-5-aminomethyl-2-methylpyrimidine <=> 4-Amino-5-hydroxymethyl-2-methylpyrimidine. 4-Amino-5-aminomethyl-2-methylpyrimidine + H2O <=> 4-Amino-5-hydroxymethyl-2-methylpyrimidine + Ammonia (R09993, EC 3.5.99.2). Catalysed by thiaminase (transcriptional activator TenA): thiED_2.
- Thymine <=> Thymidine. Thymidine + Orthophosphate <=> Thymine + 2-Deoxy-D-ribose 1-phosphate (R01570, EC 2.4.2.2). Catalysed by purine/pyrimidine-nucleoside phosphorylase: RYU24_02920.
- dTTP <=> dTMP. dTTP + H2O <=> dTMP + Diphosphate (R11323, EC 3.6.1.9, 3.6.1.-). Catalysed by nucleoside triphosphate diphosphatase: mazG; nucleoside triphosphate pyrophosphatase: RYU24_22680.
- Thymidine <=> dTMP. dTMP + H2O <=> Thymidine + Orthophosphate (R01569, EC 3.1.3.5). Catalysed by 5'/3'-nucleotidase: surE; 5'-nucleotidase / UDP-sugar diphosphatase: RYU24_01200.
- 3-Hydroxypimeloyl-CoA <=> 3-Oxopimeloyl-CoA. 3-Hydroxypimeloyl-CoA + NAD+ <=> 3-Oxopimeloyl-CoA + NADH + H+ (R05305, EC 1.1.1.35). Catalysed by 3-hydroxyacyl-CoA dehydrogenase / enoyl-CoA hydratase / 3-hydroxybutyryl-CoA epimerase: RYU24_06780; 3-hydroxyacyl-CoA dehydrogenase / enoyl-CoA hydratase / 3-hydroxybutyryl-CoA epimerase / enoyl-CoA isomerase: fadB.
- 3-Oxopimeloyl-CoA <=> Glutaryl-CoA. 3-Oxopimeloyl-CoA + CoA <=> Glutaryl-CoA + Acetyl-CoA (R05586, EC 2.3.1.16). Catalysed by acetyl-CoA acyltransferase: fadA_2.
- Biotin <=> Biotinyl-5'-AMP. ATP + Biotin <=> Diphosphate + Biotinyl-5'-AMP (R01074, EC 6.3.4.15). Catalysed by BirA family transcriptional regulator, biotin operon repressor / biotin---[acetyl-CoA-carboxylase] ligase: birA (RYU24_24200).
- Biotinyl-5'-AMP <=> Holo-[carboxylase]. Biotinyl-5'-AMP + Apo-[carboxylase] <=> AMP + Holo-[carboxylase] (R05145, EC 6.3.4.15). Catalysed by BirA family transcriptional regulator, biotin operon repressor / biotin---[acetyl-CoA-carboxylase] ligase: birA.
- (S)-Ureidoglycolate <=> Urea. (S)-Ureidoglycolate <=> Glyoxylate + Urea (R00776, EC 4.3.2.3). Catalysed by ureidoglycolate lyase: allA (RYU24_16590).
- Urea <=> Urea-1-carboxylate. ATP + Urea + HCO3- <=> ADP + Orthophosphate + Urea-1-carboxylate (R00774, EC 6.3.4.6). Catalysed by urea/guanidine carboxylase: RYU24_15530.
- Urea-1-carboxylate <=> CO2. Urea-1-carboxylate + H2O <=> 2 CO2 + 2 Ammonia (R00005, EC 3.5.1.54). Catalysed by allophanate hydrolase: RYU24_15600.
- Urea <=> HCO3-. Urea + 2 H2O <=> HCO3- + 2 Ammonia (R13420, EC 3.5.1.5). Catalysed by urease subunit alpha: ureC (RYU24_16660); urease subunit beta: ureB (RYU24_16670); urease subunit gamma: ureA (RYU24_16680).
- HCO3- <=> CO2. HCO3- + H+ <=> CO2 + H2O (R10092, EC 4.2.1.1). Catalysed by carbonic anhydrase: cynT (RYU24_22220); carbonic anhydrase: RYU24_22480.
- S-Adenosyl-L-homocysteine <=> S-Inosyl-L-homocysteine. S-Adenosyl-L-homocysteine + H2O <=> S-Inosyl-L-homocysteine + Ammonia (R00193, EC 3.5.4.28). Catalysed by 5-methylthioadenosine/S-adenosylhomocysteine deaminase: RYU24_16470.
- Tetrahydrobiopterin <=> 7,8-Dihydrobiopterin. Tetrahydrobiopterin + NADP+ <=> 7,8-Dihydrobiopterin + NADPH + H+ (R11765, EC 1.5.1.3). Catalysed by dihydrofolate reductase: folA_2.
- O-Acetyl-L-serine <=> S-Sulfo-L-cysteine. O-Acetyl-L-serine + Thiosulfate <=> S-Sulfo-L-cysteine + Acetate (R03132, EC 2.5.1.144). Catalysed by S-sulfo-L-cysteine synthase (O-acetyl-L-serine-dependent): cysM (RYU24_05930).

This pathway is Metabolic pathways - Acinetobacter variabilis.
KEGG pathway avb01100
